Glucosinolate biosynthesis in an organism or community that the file does not name
Subsystem of model_acaldus2 (ruirnunes/MicrobialCommunity), a genome-scale metabolic model of an organism or community that the file does not name. It holds 3 reactions and 1 gene.

1. (S)-3-Methyl-2-oxopentanoic acid + L-Glutamate <=> L-Isoleucine + 2-Oxoglutarate, EC 2.6.1.42
   (S)-3-Methyl-2-oxopentanoic acid + L-Glutamate ⇌ L-Isoleucine + 2-Oxoglutarate  (cytoplasmic)
   Genes: Atc_1972

2. 3-Methyl-2-oxobutanoic acid + L-Glutamate <=> L-Valine + 2-Oxoglutarate, EC 2.6.1.42, 2.6.1.6
   L-Glutamate + 3-Methyl-2-oxobutanoic acid ⇌ L-Valine + 2-Oxoglutarate  (cytoplasmic)
   Genes: Atc_1972

3. 4-Methyl-2-oxopentanoate + L-Glutamate <=> L-Leucine + 2-Oxoglutarate, EC 2.6.1.42, 2.6.1.6
   4-Methyl-2-oxopentanoate + L-Glutamate ⇌ L-Leucine + 2-Oxoglutarate  (cytoplasmic)
   Genes: Atc_1972